Cardiolipin Biosynthesis CL(i-13:0/14:0/16:0/17:0) (PW316114)

Organism: Mus musculus
Category: Metabolic
Propagated by homology from PW233062

Reactions among these elements
1. Dihydroxyacetone phosphate + NADH => Glycerol 3-phosphate + NAD; catalyst: Glycerol-3-phosphate dehydrogenase [NAD(+)], cytoplasmic (Gpd1)
2. Isotridecanoyl-CoA + Glycerol 3-phosphate => Coenzyme A + LysoPA(i-13:0/0:0); catalyst: Glycerol-3-phosphate acyltransferase

Proteins
Glycerol-3-phosphate dehydrogenase [NAD(+)], cytoplasmic (Gpd1, P13707); Glycerol-3-phosphate dehydrogenase [NAD(+)], cytoplasmic (Gpd1, Q5DTS5); 1-Acyl-sn-glycerol-3-phosphate acyltransferase epsilon (Agpat5, Q9D1E8); 1-acyl-sn-glycerol-3-phosphate acyltransferase epsilon (Agpat5, Q8CGN6); Phosphatidate cytidylyltransferase 2 (Cds2, Q99L43); Phosphatidate cytidylyltransferase 2 (Cds2, Q6NSU1); CDP-diacylglycerol--glycerol-3-phosphate 3-phosphatidyltransferase, mitochondrial (Pgs1, Q8BHF7); CDP-diacylglycerol--glycerol-3-phosphate 3-phosphatidyltransferase, mitochondrial (Pgs1, Q8R4R7); Phosphatidylglycerophosphatase and protein-tyrosine phosphatase 1 (Ptpmt1, Q66GT5); Phosphatidylglycerophosphatase and protein-tyrosine phosphatase 1 (Ptpmt1, Q9D622); Glycerol-3-phosphate acyltransferase; Cardiolipin synthase

Genes in the diagram
Gpam, Crls1

Metabolites
Coenzyme A; Cytidine monophosphate; Cytidine triphosphate; Dihydroxyacetone phosphate; Glycerol 3-phosphate; Hydrogen Ion; Isotridecanoyl-CoA; LysoPA(i-13:0/0:0); NAD; NADH; PG(16:0/16:0); Phosphate; Pyrophosphate; Tetradecanoyl-CoA ; Water

Description
Cardiolipin (CL) is an important component of the inner mitochondrial membrane where it constitutes about 20% of the total lipid composition. It is essential for the optimal function of numerous enzymes that are involved in mitochondrial energy metabolism (Wikipedia). Cardiolipin biosynthesis occurs mainly in the mitochondria, but there also exists an alternative synthesis route for CDP-diacylglycerol that takes place in the endoplasmic reticulum. This second route may supplement this pathway. All membrane-localized enzymes are coloured dark green in the image. First, dihydroxyacetone phosphate (or glycerone phosphate) from glycolysis is used by the cytosolic enzyme glycerol-3-phosphate dehydrogenase [NAD(+)] to synthesize sn-glycerol 3-phosphate. Second, the mitochondrial outer membrane enzyme glycerol-3-phosphate acyltransferase esterifies an acyl-group to the sn-1 position of sn-glycerol 3-phosphate to form 1-acyl-sn-glycerol 3-phosphate (lysophosphatidic acid or LPA). Third, the enzyme 1-acyl-sn-glycerol-3-phosphate acyltransferase converts LPA into phosphatidic acid (PA or 1,2-diacyl-sn-glycerol 3-phosphate) by esterifying an acyl-group to the sn-2 position of the glycerol backbone. PA is then transferred to the inner mitochondrial membrane to continue cardiolipin synthesis. Fourth, magnesium-dependent phosphatidate cytidylyltransferase catalyzes the conversion of PA into CDP-diacylglycerol. Fifth, CDP-diacylglycerol--glycerol-3-phosphate 3-phosphatidyltransferase synthesizes phosphatidylglycerophosphate (PGP). Sixth, phosphatidylglycerophosphatase and protein-tyrosine phosphatase dephosphorylates PGP to form phosphatidylglycerol (PG). Last, cardiolipin synthase catalyzes the synthesis of cardiolipin by transferring a phosphatidyl group from a second CDP-diacylglycerol to PG. It requires a divalent metal cation cofactor.